One subsystem of blankName (saracardoso/Metabolic_Models), a genome-scale metabolic model of Homo sapiens: 4034 reactions and 586 genes (part 17 of 21).

3176. Transport of Hexadecanedioic Acid Mono-L-Carnitine Ester
   Hexadecanedioic Acid Mono-L-Carnitine Ester [extracellular] <=> Hexadecanedioic Acid Mono-L-Carnitine Ester [cytosol]

3177. Transport of Malonyl Carnitine
   Malonyl Carnitine [extracellular] => Malonyl Carnitine [cytosol] Closed in the default model.

3178. Transport of Succinyl Carnitine
   Succinyl Carnitine [extracellular] => Succinyl Carnitine [cytosol] Closed in the default model.

3179. Transport of Tiglyl Carnitine
   Tiglyl Carnitine [extracellular] <=> Tiglyl Carnitine [cytosol]

3180. Transport of Glutaryl Carnitine
   Glutaryl Carnitine [extracellular] <=> Glutaryl Carnitine [cytosol]

3181. Transport of Adipoyl Carnitine
   Adipoyl Carnitine [extracellular] <=> Adipoyl Carnitine [cytosol]

3182. Transport of Octenoyl Carnitine
   Octenoyl Carnitine [extracellular] => Octenoyl Carnitine [cytosol] Closed in the default model.

3183. Transport of Octanoyl Carnitine
   L-octanoylcarnitine [extracellular] <=> L-octanoylcarnitine [cytosol]

3184. Transport of Suberyl Carnitine
   Suberyl Carnitine [extracellular] <=> Suberyl Carnitine [cytosol]

3185. Transport of Lauroyl Carnitine
   Lauroyl Carnitine [extracellular] => Lauroyl Carnitine [cytosol] Closed in the default model.

3186. Transport of Dodecenoyl Carnitine
   Dodecenoyl Carnitine [extracellular] => Dodecenoyl Carnitine [cytosol] Closed in the default model.

3187. Transport of Decadienoyl Carnitine
   Decadienoyl Carnitine [extracellular] => Decadienoyl Carnitine [cytosol] Closed in the default model.

3188. Transport of Isovaleryl Carnitine
   Isovaleryl Carnitine [extracellular] <=> Isovaleryl Carnitine [cytosol]

3189. Transport of Tetradecadienoyl Carnitine
   Tetradecadienoyl Carnitine [extracellular] => Tetradecadienoyl Carnitine [cytosol] Closed in the default model.

3190. Transport of Tetradecenoyl Carnitine
   Tetradecenoyl Carnitine [extracellular] => Tetradecenoyl Carnitine [cytosol] Closed in the default model.

3191. Intracellular Transport for Benzoyl-Glycine
   hippurate [mitochondria] <=> hippurate [cytosol]

3192. Transport of Hippurate (Benzoylglycine), Extracellular
   hippurate [cytosol] <=> hippurate [extracellular]

3193. Transport of Phenylacetylglycine, Mitochondrial
   phenylacetylglycine [mitochondria] => phenylacetylglycine [cytosol] Closed in the default model.

3194. Transport of phenylacetylglycine
   phenylacetylglycine [cytosol] => phenylacetylglycine [extracellular]
   Evidence: PMID 19072164 Closed in the default model.

3195. Transport of Hexanoate (N-C6:0), Mitochondrial
   Hexanoate (N-C6:0) [mitochondria] => Hexanoate (N-C6:0) [cytosol] Closed in the default model.

3196. Transport of Hexanoate (N-C6:0), Extracellular
   Hexanoate (N-C6:0) [cytosol] => Hexanoate (N-C6:0) [extracellular] Closed in the default model.

3197. Transport of Hexanoate (N-C6:0), Peroxisome
   Hexanoate (N-C6:0) [peroxisome] => Hexanoate (N-C6:0) [cytosol] Closed in the default model.

3198. Intracellular Transport of Pacald
   phenylacetaldehyde [cytosol] => phenylacetaldehyde [mitochondria] Closed in the default model.

3199. Transport of Homocystine
   L-Homocystine [cytosol] <=> L-Homocystine [extracellular]

3200. 3-Methoxytyramine Secretion via Secretory Vesicle (ATP Driven)
   3 3-methoxytyramine [cytosol] + 2 ATP [cytosol] + 2 H2O [cytosol] => 2 ADP [cytosol] + 2 H+ [cytosol] + 2 Pi [cytosol] + 3 3-methoxytyramine [extracellular]
   Evidence: PMID 21749716

3201. Homocysteine Transport, Extracellular
   homocysteine [extracellular] <=> homocysteine [cytosol]
   Evidence: PMID 21749716

3202. Proton Diffusion
   H+ [extracellular] => H+ [cytosol]
   Evidence: PMID 21749716 Closed in the default model.

3203. Thiamine Monophosphate Transport (Passive - Red Blood Cell)
   thiamin-P [extracellular] => thiamin-P [cytosol]
   Evidence: PMID 21749716 Closed in the default model.

3204. Core4 (Mucin O-Glycan) Export
   core 4 [Golgi apparatus] => core 4 [extracellular]
   Evidence: PMID 25901891 Closed in the default model.

3205. Core5 (Mucin O-Glycan) Export
   core 5 [Golgi apparatus] => core 5 [extracellular]
   Evidence: PMID 25901891 Closed in the default model.

3206. Core7 (Mucin O-Glycan) Export
   core 7 [Golgi apparatus] => core 7 [extracellular]
   Evidence: PMID 25901891 Closed in the default model.

3207. Core8 (Mucin O-Glycan) Export
   core 8 [Golgi apparatus] => core 8 [extracellular]
   Evidence: PMID 25901891 Closed in the default model.

3208. Dst_Antigen (Mucin O-Glycan) Export
   disialyl-T antigen [Golgi apparatus] => disialyl-T antigen [extracellular]
   Evidence: PMID 25901891

3209. De-Fuc Form of Pa6 (W/O Peptide Linkage) Transport, Lysosome to Extracellular
   de-Fuc form of PA6 (wo peptide linkage) [extracellular] => de-Fuc form of PA6 (wo peptide linkage) [cytosol]
   Evidence: PMID 25901891 Closed in the default model.

3210. Stn_Antigen (Mucin O-Glycan) Export
   sialyl-Tn antigen [Golgi apparatus] => sialyl-Tn antigen [extracellular]
   Evidence: PMID 25901891

3211. Transport of F1Alpha, Lysosomal, EC 6.2.1.2
   F1alpha [extracellular] <=> F1alpha [lysosome]

3212. Transport of F1Alpha, Golgi Apparatus
   F1alpha [extracellular] <=> F1alpha [Golgi apparatus]

3213. MAR08259
   F1alpha [Golgi apparatus] => F1alpha [lysosome] Closed in the default model.

3214. Transport of gncore  1, Golgi Apparatus
   glcnac-alpha-1,4-core 1 [Golgi apparatus] => glcnac-alpha-1,4-core 1 [cytosol] Closed in the default model.

3215. Extracellular Transport of gncore  1
   glcnac-alpha-1,4-core 1 [cytosol] => glcnac-alpha-1,4-core 1 [extracellular] Closed in the default model.

3216. Transport of 3-(4-Hydroxyphenyl)Lactate, Mitochondrial
   4-hydroxyphenyllactate [cytosol] + H+ [cytosol] <=> H+ [mitochondria] + 4-hydroxyphenyllactate [mitochondria]

3217. Transport of 3-Hydroxy-Isobutyrate, Mitochondrial
   3-hydroxyisobutyrate [mitochondria] => 3-hydroxyisobutyrate [cytosol]

3218. Transport of 3-Hydroxy-2-Methylpropanoate, Diffusion, EC 3.1.1.4
   3-hydroxyisobutyrate [cytosol] <=> 3-hydroxyisobutyrate [extracellular]

3219. Transport of 3-Hydroxypropionate, Mitochondrial
   hydracrylate [cytosol] <=> hydracrylate [mitochondria]

3220. Transport of N-Acetyl-L-Glutamate, Mitochondrial, EC 6.2.1.2
   N-acetyl-L-glutamate [cytosol] => N-acetyl-L-glutamate [mitochondria] Closed in the default model.

3221. Transport of L-Homoserine, Mitochondrial
   homoserine [mitochondria] => homoserine [cytosol] Closed in the default model.

3222. Transport of Phosphatidyl Glycerol Phosphate, Mitochondrial, EC 6.2.1.2
   PGP-CL pool [mitochondria] => PGP-CL pool [cytosol] Closed in the default model.

3223. Transport of O-Methylhippurate, Extracellular
   O-methylhippurate [cytosol] => O-methylhippurate [extracellular]
   Evidence: PMID 4436409 Closed in the default model.

3224. Transport of Prostaglandin E2, Endoplasmatic Reticulum, EC 6.2.1.2
   prostaglandin E2 [endoplasmic reticulum] => prostaglandin E2 [cytosol] Closed in the default model.

3225. Transport of Prostaglandin E2, Mitochondrial
   prostaglandin E2 [mitochondria] => prostaglandin E2 [cytosol] Closed in the default model.

3226. Transport of 5Alpha-Cholest-7-En-3Beta-Ol, Endoplasmatic Reticulum
   lathosterol [cytosol] <=> lathosterol [endoplasmic reticulum]

3227. Transport of Phosphatidylglycerol, Endoplasmatic Reticulum
   PG-CL pool [mitochondria] => PG-CL pool [cytosol] Closed in the default model.

3228. Phosphatidylglycerol Transport, EC 3.1.3.18
   PG-CL pool [extracellular] <=> PG-CL pool [cytosol]
   Evidence: PMID 2164460, 6290284

3229. Phosphatidylglycerol Transport by ABCa3
   ATP [cytosol] + H2O [cytosol] + PG-CL pool [cytosol] => ADP [cytosol] + H+ [cytosol] + Pi [cytosol] + PG-CL pool [extracellular]
   Genes: ABCA3 Closed in the default model.

3230. Transport of Phosphorylase-Limit Dextrin
   glycogenin G4G4 [cytosol] => glycogenin G4G4 [extracellular] Closed in the default model.

3231. Transport of 3Alpha, 7Alpha-Dihydroxy-5Beta-Cholestanate, Active Transport
   3alpha,7alpha-dihydroxy-5beta-cholestanate [cytosol] + ATP [cytosol] + H2O [cytosol] => ADP [cytosol] + H+ [cytosol] + Pi [cytosol] + 3alpha,7alpha-dihydroxy-5beta-cholestanate [extracellular]
   Genes: ABCB11 or ABCC3 or ABCC11
   Evidence: PMID 19498215 Closed in the default model.

3232. Transport of 3Alpha, 7Alpha-Dihydroxy-5Beta-Cholestanate, Sodium Symport
   3alpha,7alpha-dihydroxy-5beta-cholestanate [cytosol] + Na+ [cytosol] <=> Na+ [extracellular] + 3alpha,7alpha-dihydroxy-5beta-cholestanate [extracellular]
   Genes: SLC10A1
   Evidence: PMID 19498215

3233. Transport of 3Alpha, 7Alpha, 12Alpha-Trihydroxy-5Beta-Cholestanoate, Active Transport
   3alpha,7alpha,12alpha-trihydroxy-5beta-cholestanate [cytosol] + ATP [cytosol] + H2O [cytosol] => ADP [cytosol] + H+ [cytosol] + Pi [cytosol] + 3alpha,7alpha,12alpha-trihydroxy-5beta-cholestanate [extracellular]
   Genes: ABCB11 or ABCC3 or ABCC11
   Evidence: PMID 19498215 Closed in the default model.

3234. Transport of 3Alpha, 7Alpha, 12Alpha-Trihydroxy-5Beta-Cholestanoate, Sodium Symport
   3alpha,7alpha,12alpha-trihydroxy-5beta-cholestanate [cytosol] + Na+ [cytosol] <=> Na+ [extracellular] + 3alpha,7alpha,12alpha-trihydroxy-5beta-cholestanate [extracellular]
   Genes: SLC10A1
   Evidence: PMID 19498215

3235. Transport of 5Beta-Cholestane-3Alpha, 7Alpha, 26-Triol, Active Transport
   5beta-cholestane-3alpha,7alpha,26-triol [cytosol] + ATP [cytosol] + H2O [cytosol] => ADP [cytosol] + H+ [cytosol] + Pi [cytosol] + 5beta-cholestane-3alpha,7alpha,26-triol [extracellular]
   Genes: ABCB11 or ABCC3 or ABCC11
   Evidence: PMID 19498215 Closed in the default model.

3236. Transport of 5Beta-Cholestane-3Alpha, 7Alpha, 26-Triol, Sodium Symport
   5beta-cholestane-3alpha,7alpha,26-triol [cytosol] + Na+ [cytosol] => Na+ [extracellular] + 5beta-cholestane-3alpha,7alpha,26-triol [extracellular]
   Genes: SLC10A1
   Evidence: PMID 19498215 Closed in the default model.

3237. Transport of 7-Ketolithocholate, Active Transport
   ATP [cytosol] + H2O [cytosol] + 7-Ketolithocholate [cytosol] => ADP [cytosol] + H+ [cytosol] + Pi [cytosol] + 7-Ketolithocholate [extracellular]
   Genes: ABCB11 or ABCC3 or ABCC11
   Evidence: PMID 19498215 Closed in the default model.

3238. Transport of 7-Ketolithocholate, Sodium Symport
   Na+ [cytosol] + 7-Ketolithocholate [cytosol] <=> Na+ [extracellular] + 7-Ketolithocholate [extracellular]
   Genes: SLC10A1
   Evidence: PMID 19498215

3239. Transport of Glycylleucine by the Apical Pept1 Amino Acid Transporters
   H+ [extracellular] + Glycylleucine [extracellular] => H+ [cytosol] + Glycylleucine [cytosol]
   Genes: SLC15A1
   Evidence: PMID 7858848, 14965252, 14977407, 10330047

3240. Transport of Phenylpyruvate via Proton Symport
   H+ [extracellular] + phenylpyruvate [extracellular] <=> H+ [cytosol] + phenylpyruvate [cytosol]
   Genes: SLC16A7 or SLC16A3 or SLC16A1
   Evidence: PMID 4418160

3241. Transport of Phenylpyruvate via Proton Symport, Mitochondrial
   H+ [mitochondria] + phenylpyruvate [mitochondria] <=> H+ [cytosol] + phenylpyruvate [cytosol]
   Genes: MPC1 and MPC2
   Evidence: PMID 22883228, 25748677

3242. Transport 3-Methoxy-4-Hydroxymandelate, Extracellular
   vanillylmandelate [cytosol] => vanillylmandelate [extracellular]
   Evidence: PMID 15317907

3243. Transport of Glyoxylate, Extracellular
   glyoxalate [cytosol] => glyoxalate [extracellular]
   Evidence: PMID 17055076, 23966945

3244. 2-Methylbutyrylglycine Transport, Mitochondrial
   2-methylbutyrylglycine [mitochondria] => 2-methylbutyrylglycine [cytosol] Closed in the default model.

3245. 3-Methyl-Crotonyl-Glycine Transport, Mitochondrial
   3-methylcrotonoylglycine [mitochondria] => 3-methylcrotonoylglycine [cytosol] Closed in the default model.

3246. Isovalerylglycine Transport, Mitochondrial
   isovalerylglycine [mitochondria] => isovalerylglycine [cytosol]

3247. Transport of N-Acetyl-Tyrosine into Cytosol
   N-Acetyl-Tyrosine [mitochondria] => N-Acetyl-Tyrosine [cytosol]
   Evidence: PMID 7705801, 2507878, 11005799 Closed in the default model.

3248. Secretion of N-Acetyl-Tyrosine
   N-Acetyl-Tyrosine [cytosol] => N-Acetyl-Tyrosine [extracellular]
   Evidence: PMID 7705801, 2507878, 11005799 Closed in the default model.

3249. Transport of Succinylacetone
   Succinylacetone [cytosol] => Succinylacetone [extracellular]

3250. Transport of Acetyl-Vanilalanine
   N-Acetylvanilalanine [mitochondria] => N-Acetylvanilalanine [cytosol] Closed in the default model.

3251. Secretion of Acetyl-Vanilalanine
   N-Acetylvanilalanine [cytosol] => N-Acetylvanilalanine [extracellular] Closed in the default model.

3252. Secretion of Vanil-Lactate
   Vanil-Lactate [cytosol] => Vanil-Lactate [extracellular] Closed in the default model.

3253. Transport of 2-Hydroxy-3-Methyl-Valerate
   2-Hydroxy-3-Methyl-Valerate [cytosol] => 2-Hydroxy-3-Methyl-Valerate [extracellular] Closed in the default model.

3254. Transport of 2-Hydroxy-Isovalerate
   2-Hydroxy-Isovalerate [cytosol] <=> 2-Hydroxy-Isovalerate [extracellular]

3255. Transport of 2-Methyl-3-Hydroxy-Butyrate, Mitochondrial
   2-Methyl-3-Hydroxy-Butyrate [mitochondria] => 2-Methyl-3-Hydroxy-Butyrate [cytosol] Closed in the default model.

3256. Transport of 2-Methyl-3-Hydroxy-Butyrate, Extracellular
   2-Methyl-3-Hydroxy-Butyrate [cytosol] => 2-Methyl-3-Hydroxy-Butyrate [extracellular] Closed in the default model.

3257. Transport of 2-Methyl-3-Oxo-Valerate, Mitochondrial
   2-Methyl-3-Oxo-Valerate [mitochondria] => 2-Methyl-3-Oxo-Valerate [cytosol]

3258. Transport of 2-Methyl-3-Hydroxy-Valerate
   2-Methyl-3-Hydroxy-Valerate [cytosol] => 2-Methyl-3-Hydroxy-Valerate [extracellular]

3259. Transport of 3-Hydroxy-3-Methyl-Glutarate
   3-Hydroxy-3-Methyl-Glutarate [cytosol] => 3-Hydroxy-3-Methyl-Glutarate [extracellular]

3260. Transport of 3-Methyl-Glutaconate, Mitochondrial
   3-Methyl-Glutaconate [mitochondria] => 3-Methyl-Glutaconate [cytosol] Closed in the default model.

3261. Transport of 3-Methyl-Glutaconate, Extracellular
   3-Methyl-Glutaconate [cytosol] => 3-Methyl-Glutaconate [extracellular] Closed in the default model.

3262. Transport of 3-Methyl-Glutarate
   3-Methyl-Glutarate [cytosol] => 3-Methyl-Glutarate [extracellular] Closed in the default model.

3263. Transport of Propionyl-Glycine, Mitochondrial
   Propionyl-Glycine [mitochondria] => Propionyl-Glycine [cytosol] Closed in the default model.

3264. Transport of Propionyl-Glycine, Extracellular
   Propionyl-Glycine [cytosol] => Propionyl-Glycine [extracellular] Closed in the default model.

3265. Transport of Mevalonate-Lactone
   Mevalonate-Lactone [cytosol] => Mevalonate-Lactone [extracellular]
   Evidence: PMID 11522061 Closed in the default model.

3266. Transport of Tiglylglycine, Mitochondrial
   Tiglyl Glycine [mitochondria] => Tiglyl Glycine [cytosol] Closed in the default model.

3267. Transport of Tiglylglycine, Extracellular
   Tiglyl Glycine [cytosol] => Tiglyl Glycine [extracellular] Closed in the default model.

3268. Transport of 3-Hydroxy-Glutarate, Mitochondrial
   3-Hydroxy-Glutarate [mitochondria] => 3-Hydroxy-Glutarate [cytosol]
   Evidence: PMID 16573641, 18348873, 16111821

3269. Transport of 3-Hydroxy-Glutarate, Extracellular
   3-Hydroxy-Glutarate [cytosol] => 3-Hydroxy-Glutarate [extracellular]
   Evidence: PMID 16573641, 18348873, 16111821 Closed in the default model.

3270. Transport of Glutaconate, Mitochondrial
   Glutaconate [mitochondria] => Glutaconate [cytosol]
   Evidence: PMID 15922108 Closed in the default model.

3271. Transport of Glutaconate, Extracellular
   Glutaconate [cytosol] => Glutaconate [extracellular]
   Evidence: PMID 15922108 Closed in the default model.

3272. Transport of 3-Hydroxy-Isovalerate, Mitochondrial
   3-Hydroxyisovaleric Acid [mitochondria] => 3-Hydroxyisovaleric Acid [cytosol]
   Evidence: PMID 4684367, 7116632 Closed in the default model.

3273. Transport of 3-Hydroxy-Isovalerate, Extracellular
   3-Hydroxyisovaleric Acid [cytosol] => 3-Hydroxyisovaleric Acid [extracellular]
   Evidence: PMID 4684367, 7116632 Closed in the default model.

3274. Transport of 3-Hydroxy-Adipate, Peroxisomal
   3-Hydroxy-Adipate [peroxisome] => 3-Hydroxy-Adipate [cytosol]
   Evidence: PMID 2739576 Closed in the default model.

3275. Transport of 3-Hydroxy-Adipate, Extracellular
   3-Hydroxy-Adipate [cytosol] => 3-Hydroxy-Adipate [extracellular]
   Evidence: PMID 2739576 Closed in the default model.

3276. Transportof 3-Hydroxy-Sebacic Acid, Peroxisomal
   3-Hydroxy-Sebacic Acid [peroxisome] => 3-Hydroxy-Sebacic Acid [cytosol]
   Evidence: PMID 8295400, 14708889, 1444166 Closed in the default model.

3277. Transport of 3-Hydroxy-Sebacic Acid, Extracellular, EC 2.3.1.1
   3-Hydroxy-Sebacic Acid [cytosol] => 3-Hydroxy-Sebacic Acid [extracellular]
   Evidence: PMID 8295400, 14708889, 1444166 Closed in the default model.

3278. Transport of 3-Hydoxy-Suberic Acid, Peroxisomal
   3-Hydoxy-Suberic Acid [peroxisome] => 3-Hydoxy-Suberic Acid [cytosol]
   Evidence: PMID 2001377 Closed in the default model.

3279. Transport of 3-Hydoxy-Suberic Acid, Extracellular
   3-Hydoxy-Suberic Acid [cytosol] => 3-Hydoxy-Suberic Acid [extracellular]
   Evidence: PMID 2001377 Closed in the default model.

3280. Transport of 5-Hydroxy-Hexanoate, Extracellular, EC 2.6.1.2
   5-Hydroxyhexanoic Acid [cytosol] => 5-Hydroxyhexanoic Acid [extracellular]
   Evidence: PMID 8371066 Closed in the default model.

3281. Transport of 7-Hydroxy-Octanoate, Extracellular
   7-Hydroxy-Octanoate [cytosol] => 7-Hydroxy-Octanoate [extracellular]
   Evidence: PMID 8799296, 2094705 Closed in the default model.

3282. Transport of Ethylmalonic Acid
   Ethylmalonic Acid [cytosol] => Ethylmalonic Acid [extracellular]
   Evidence: PMID 500826, 8283379, 22133302, 8725270 Closed in the default model.

3283. Transport of Hexanoyl-Glycine
   Hexanoyl-Glycine [cytosol] => Hexanoyl-Glycine [extracellular]
   Evidence: PMID 500826, 8283379, 22133302, 8725270 Closed in the default model.

3284. Transport of Methyl-Succinate
   Methyl-Succinate [cytosol] => Methyl-Succinate [extracellular]
   Evidence: PMID 8799296, 2094705 Closed in the default model.

3285. Transport of Suberyl-Glycine
   Suberyl-Glycine [cytosol] => Suberyl-Glycine [extracellular]
   Evidence: PMID 2775902, 947635 Closed in the default model.

3286. Transport of 4-Hydroxy-Butyrate, Mitochondrial
   4-Hydroxy-Butyrate [mitochondria] => 4-Hydroxy-Butyrate [cytosol]
   Evidence: PMID 9553943, 3126356

3287. Transport of 4-Hydroxy-Butyrate, Extracellular
   4-Hydroxy-Butyrate [cytosol] => 4-Hydroxy-Butyrate [extracellular]
   Evidence: PMID 9553943, 3126356

3288. 1-Alkyl 2-Acylglycerol 3-Phosphocholine Transport, EC 3.6.3.44, 3.6.3.1
   1-alkyl-2-lysoglycerol-3-phosphocholine [cytosol] + ATP [cytosol] + H2O [cytosol] => 1-alkyl-2-lysoglycerol-3-phosphocholine [extracellular] + ADP [cytosol] + H+ [cytosol] + Pi [cytosol]
   Genes: ABCB4 or ATP8B1 or ATP8B2 or ABCA1 or ATP10A
   Evidence: PMID 9070263, 11355874, 25947375 Closed in the default model.

3289. Transport of 1-Alkyl 2-Acteylglycerol 3-Phosphocholine, EC 3.6.3.44, 3.6.3.1
   2-acetyl-1-alkyl-sn-glycero-3-phosphocholine [cytosol] + ATP [cytosol] + H2O [cytosol] => 2-acetyl-1-alkyl-sn-glycero-3-phosphocholine [extracellular] + ADP [cytosol] + H+ [cytosol] + Pi [cytosol]
   Genes: ABCB4 or ATP8B1 or ATP8B2 or ABCA1 or ATP10A
   Evidence: PMID 9070263, 11355874, 25947375 Closed in the default model.

3290. Transport of Sphingomyeline
   SM pool [cytosol] => SM pool [extracellular]

3291. Extracellular Transport of Digalactosylceramidesulfate, Active Transport, EC 3.6.3.44
   ATP [cytosol] + digalactosylceramidesulfate [cytosol] + H2O [cytosol] => ADP [cytosol] + digalactosylceramidesulfate [extracellular] + H+ [cytosol] + Pi [cytosol]
   Genes: ABCB1 or ABCC1 Closed in the default model.

3292. Extracellular Transport of Sphingomyeline, Active Transport, EC 3.6.3.44
   ATP [cytosol] + H2O [cytosol] + SM pool [cytosol] => ADP [cytosol] + H+ [cytosol] + Pi [cytosol] + SM pool [extracellular]
   Genes: ABCB1 or ABCC1 Closed in the default model.

3293. Transport of 2-Hydroxy-Glutarate, Extracellular
   2-Hydroxy-Glutarate [cytosol] => 2-Hydroxy-Glutarate [extracellular]
   Evidence: PMID 16573641 Closed in the default model.

3294. Transport of Glutarate, Extracellular
   Glutarate [cytosol] => Glutarate [extracellular] Closed in the default model.

3295. Transport of 7Z, 10Z-Hexadecadienoic Acid into Cytosol
   7Z,10Z-Hexadecadienoic Acid [mitochondria] + H+ [inner mitochondria] => H+ [mitochondria] + 7Z,10Z-Hexadecadienoic Acid [cytosol]
   Genes: UCP1
   Evidence: PMID 20388489, 18628202, 11446442, 10428973 Closed in the default model.

3296. Transport of 7Z, 10Z-Hexadecadienoic Acid into Extracellular Space
   ATP [cytosol] + H2O [cytosol] + 7Z,10Z-Hexadecadienoic Acid [cytosol] => ADP [cytosol] + H+ [cytosol] + Pi [cytosol] + 7Z,10Z-Hexadecadienoic Acid [extracellular]
   Evidence: PMID 24653705, 9831619, 5555776, 23104810 Closed in the default model.

3297. Transport of 7, 10, 13-Hexadecatrienoic Acid into Cytosol
   (Z,Z,Z)-7,10,13-Hexadecatrienoic Acid [mitochondria] + H+ [inner mitochondria] => H+ [mitochondria] + (Z,Z,Z)-7,10,13-Hexadecatrienoic Acid [cytosol]
   Genes: UCP1
   Evidence: PMID 20388489, 18628202, 11446442, 10428973 Closed in the default model.

3298. Transport of 7, 10, 13-Hexadecatrienoic Acid into Extracellular Space
   ATP [cytosol] + H2O [cytosol] + (Z,Z,Z)-7,10,13-Hexadecatrienoic Acid [cytosol] => ADP [cytosol] + H+ [cytosol] + Pi [cytosol] + (Z,Z,Z)-7,10,13-Hexadecatrienoic Acid [extracellular]
   Evidence: PMID 24653705, 9831619, 5555776, 23104810 Closed in the default model.

3299. Transport of Trans-Delta-2-Heptadecanoic Acid, Mitochondrial
   Trans-Delta-2-Heptadecanoic Acid [mitochondria] + H+ [inner mitochondria] => H+ [mitochondria] + Trans-Delta-2-Heptadecanoic Acid [cytosol]
   Genes: UCP1
   Evidence: PMID 20388489, 18628202, 11446442, 10428973 Closed in the default model.

3300. Transport of Trans-Delta-2-Heptadecanoic Acid, Extracellular
   ATP [cytosol] + H2O [cytosol] + Trans-Delta-2-Heptadecanoic Acid [cytosol] => ADP [cytosol] + H+ [cytosol] + Pi [cytosol] + Trans-Delta-2-Heptadecanoic Acid [extracellular]
   Evidence: PMID 24653705, 9831619, 5555776, 23104810 Closed in the default model.

3301. Transport of Trans, Cis, Cis-2, 11, 14-Eicosatrienoic Acid
   ATP [cytosol] + H2O [cytosol] + Trans,Cis,Cis-2,11,14-Eicosatrienoic Acid [cytosol] => ADP [cytosol] + H+ [cytosol] + Pi [cytosol] + Trans,Cis,Cis-2,11,14-Eicosatrienoic Acid [extracellular] Closed in the default model.

3302. Transport of 5, 8, 11, 14, 17-Eicosapentenoic Acid, Mitochondrial
   5,8,11,14,17-Eicosapentenoic Acid [mitochondria] + H+ [inner mitochondria] => H+ [mitochondria] + 5,8,11,14,17-Eicosapentenoic Acid [cytosol]
   Genes: UCP1
   Evidence: PMID 20388489, 18628202, 11446442, 10428973 Closed in the default model.

3303. Transport of 5, 8, 11, 14, 17-Eicosapentenoic Acid, Extracellular Space
   ATP [cytosol] + H2O [cytosol] + 5,8,11,14,17-Eicosapentenoic Acid [cytosol] => ADP [cytosol] + H+ [cytosol] + Pi [cytosol] + 5,8,11,14,17-Eicosapentenoic Acid [extracellular]
   Evidence: PMID 24653705, 9831619, 5555776, 23104810 Closed in the default model.

3304. Transport of Androst-4-Ene-3, 17-Dione, Extracellular
   4-androstene-3,17-dione [cytosol] + ATP [cytosol] + H2O [cytosol] => ADP [cytosol] + H+ [cytosol] + Pi [cytosol] + 4-androstene-3,17-dione [extracellular]
   Genes: ABCB1
   Evidence: PMID 15290871

3305. Transport of 5Alpha-Androstane-3Alpha, 17Beta-Diol, Extracellular
   5alpha-androstane-3alpha,17beta-diol [cytosol] + ATP [cytosol] + H2O [cytosol] => ADP [cytosol] + H+ [cytosol] + Pi [cytosol] + 5alpha-androstane-3alpha,17beta-diol [extracellular]
   Genes: ABCB1
   Evidence: PMID 15290871

3306. Transport of 2-Hydroxyestradiol-17Beta, Extracellular
   2-hydroxyestradiol-17beta [cytosol] + ATP [cytosol] + H2O [cytosol] => ADP [cytosol] + H+ [cytosol] + Pi [cytosol] + 2-hydroxyestradiol-17beta [extracellular]
   Genes: ABCB1
   Evidence: PMID 15290871 Closed in the default model.

3307. Transport of 2-Methoxyestrone, Extracellular
   2-methoxyestrone [cytosol] + ATP [cytosol] + H2O [cytosol] => ADP [cytosol] + H+ [cytosol] + Pi [cytosol] + 2-methoxyestrone [extracellular]
   Genes: ABCB1
   Evidence: PMID 15290871 Closed in the default model.

3308. Transport of 2-Methoxyestradiol-17Beta, Extracellular
   2-methoxyestradiol-17beta [cytosol] + ATP [cytosol] + H2O [cytosol] => ADP [cytosol] + H+ [cytosol] + Pi [cytosol] + 2-methoxyestradiol-17beta [extracellular]
   Genes: ABCB1
   Evidence: PMID 15290871

3309. Transport of 21-Hydroxyallopregnanolone, Extracellular
   21-hydroxyallopregnanolone [cytosol] + ATP [cytosol] + H2O [cytosol] => ADP [cytosol] + H+ [cytosol] + Pi [cytosol] + 21-hydroxyallopregnanolone [extracellular]
   Genes: ABCB1
   Evidence: PMID 15290871

3310. Transport of 11-Deoxycortisol, Extracellular
   11-deoxycortisol [cytosol] + ATP [cytosol] + H2O [cytosol] => ADP [cytosol] + H+ [cytosol] + Pi [cytosol] + 11-deoxycortisol [extracellular]
   Genes: ABCB1
   Evidence: PMID 15290871

3311. Transport of 11-Deoxycorticosterone, Extracellular
   11-deoxycorticosterone [cytosol] + ATP [cytosol] + H2O [cytosol] => ADP [cytosol] + H+ [cytosol] + Pi [cytosol] + 11-deoxycorticosterone [extracellular]
   Genes: ABCB1
   Evidence: PMID 15290871

3312. Transport of Pregnenolone, Extracellular
   ATP [cytosol] + H2O [cytosol] + pregnenolone [cytosol] => ADP [cytosol] + H+ [cytosol] + Pi [cytosol] + pregnenolone [extracellular]
   Genes: ABCB1
   Evidence: PMID 15290871

3313. Transport of Allopregnanolone, Extracellular
   allopregnanolone [cytosol] + ATP [cytosol] + H2O [cytosol] => ADP [cytosol] + H+ [cytosol] + Pi [cytosol] + allopregnanolone [extracellular]
   Genes: ABCB1
   Evidence: PMID 15290871

3314. Transport of 17Alpha-Hydroxyprogesterone, Extracellular
   17alpha-hydroxyprogesterone [cytosol] + ATP [cytosol] + H2O [cytosol] => ADP [cytosol] + H+ [cytosol] + Pi [cytosol] + 17alpha-hydroxyprogesterone [extracellular]
   Genes: ABCB1
   Evidence: PMID 15290871

3315. Transport of 17Alpha-Hydroxypregnenolone, Extracellular
   17alpha-hydroxypregnenolone [cytosol] + ATP [cytosol] + H2O [cytosol] => ADP [cytosol] + H+ [cytosol] + Pi [cytosol] + 17alpha-hydroxypregnenolone [extracellular]
   Genes: ABCB1
   Evidence: PMID 15290871

3316. Transport of 5Alpha-Pregnane-3, 20-Dione, Extracellular
   5alpha-pregnane-3,20-dione [cytosol] + ATP [cytosol] + H2O [cytosol] => ADP [cytosol] + H+ [cytosol] + Pi [cytosol] + 5alpha-pregnane-3,20-dione [extracellular]
   Genes: ABCB1
   Evidence: PMID 15290871

3317. Transport of Pregnenolone Sulfate, Extracellular
   ATP [cytosol] + H2O [cytosol] + pregnenolone sulfate [cytosol] => ADP [cytosol] + H+ [cytosol] + Pi [cytosol] + pregnenolone sulfate [extracellular]
   Genes: ABCB1
   Evidence: PMID 15290871

3318. Transport of 17Alpha-Hydroxypregnenolone Sulfate, Extracellular
   17alpha-hydroxypregnenolone sulfate [cytosol] + ATP [cytosol] + H2O [cytosol] => ADP [cytosol] + H+ [cytosol] + Pi [cytosol] + 17alpha-hydroxypregnenolone sulfate [extracellular]
   Genes: ABCB1
   Evidence: PMID 15290871

3319. Transport (ATP-Dependent) into Extracellular Space, EC 3.6.3.44
   4-hydroxy-2-nonenal [cytosol] + ATP [cytosol] + H2O [cytosol] => ADP [cytosol] + H+ [cytosol] + Pi [cytosol] + 4-hydroxy-2-nonenal [extracellular]
   Genes: ABCC1
   Evidence: PMID 17121932

3320. Transport by Glut-5 Transporter into Extracellular Space
   D-glucarate [extracellular] => D-glucarate [cytosol]
   Genes: SLC2A5
   Evidence: PMID 23084044 Closed in the default model.

3321. 2-Hydroxyphenylacetate Proton Symport, Cytosol, EC 3.6.3.44
   2-hydroxyphenylacetate [cytosol] + H+ [cytosol] <=> H+ [extracellular] + 2-hydroxyphenylacetate [extracellular]
   Genes: SLC16A1
   Evidence: PMID 15686408

3322. N (8)-Acetylspermidinium Transport, Cytosol
   N8-acetylspermidine [cytosol] <=> N8-acetylspermidine [extracellular]
   Genes: SLC22A1
   Evidence: PMID 23851697

3323. Facilitated Diffusion Through Uniport Oct2 into Extracellular Space
   N-methylsalsolinol [cytosol] => N-methylsalsolinol [extracellular]
   Genes: SLC22A2
   Evidence: PMID 17460754 Closed in the default model.

3324. Facilitated Diffusion Through Uniport Oct2 into Extracellular Space, EC 3.6.3.44
   salsolinol [cytosol] <=> salsolinol [extracellular]
   Genes: SLC22A2
   Evidence: PMID 17460754

3325. Transport by Monocarboxylate Transporter-2 into Extracellular Space
   H+ [extracellular] + 2-oxobutyrate [extracellular] <=> 2-oxobutyrate [cytosol] + H+ [cytosol]
   Genes: SLC16A7
   Evidence: PMID 9786900, 17502341

3326. MAR05348
   2-oxobutyrate [cytosol] + H+ [cytosol] => 2-oxobutyrate [mitochondria] + H+ [mitochondria]
   Genes: SLC16A8 or SLC16A6 or SLC16A7 or SLC16A3 or SLC16A1 or SLC16A4 or SLC16A5
   Evidence: PMID 12107270, 12739169, 12829793, 17245649, 18375207, 8476015, 8557697, 9786900

3327. MAR05349
   2-oxobutyrate [mitochondria] + H+ [inner mitochondria] => 2-oxobutyrate [cytosol] + H+ [mitochondria]
   Genes: SLC16A8 or SLC16A6 or SLC16A7 or SLC16A3 or SLC16A1 or SLC16A4 or SLC16A5
   Evidence: PMID 17603022, 6240978, 7876265 Closed in the default model.

3328. Transport by ABCg2 into Extracellular Space, EC 3.6.3.44
   ATP [cytosol] + H2O [cytosol] + protoporphyrin [cytosol] => ADP [cytosol] + H+ [cytosol] + Pi [cytosol] + protoporphyrin [extracellular]
   Genes: ABCG2
   Evidence: PMID 20705604

3329. Tyraminium Proton Symport, Cytosol, EC 3.6.3.44
   H+ [cytosol] + tyramine [cytosol] <=> H+ [extracellular] + tyramine [extracellular]
   Genes: SLC29A4
   Evidence: PMID 16099839

3330. Tryptaminium Transport, Cytosol
   H+ [cytosol] + tryptamine [cytosol] <=> H+ [extracellular] + tryptamine [extracellular]
   Genes: SLC29A4
   Evidence: PMID 16099839, 22396231

3331. Transport by Pmat Transporter into Extracellular Space, EC 3.6.3.44
   H+ [cytosol] + N-methylsalsolinol [cytosol] => H+ [extracellular] + N-methylsalsolinol [extracellular]
   Genes: SLC29A4
   Evidence: PMID 26376205 Closed in the default model.

3332. Transport in via Sodium Symport into Extracellular Space
   Na+ [extracellular] + selenomethionine [extracellular] => Na+ [cytosol] + selenomethionine [cytosol]
   Genes: (CLTRN and SLC6A19) or (ACE2 and SLC6A19) or SLC38A1 or SLC38A2 or SLC22A5 or SLC6A14
   Evidence: PMID 2723818

3333. Transport (ATP-Dependent) into Extracellular Space
   5(S)-HEPE [cytosol] + ATP [cytosol] + H2O [cytosol] => ADP [cytosol] + H+ [cytosol] + Pi [cytosol] + 5(S)-HEPE [extracellular]
   Genes: ABCC1 or ABCC4
   Evidence: PMID 18353444, 23945567

3334. Transport (ATP-Dependent) into Extracellular Space, EC 3.6.3.44
   5,15-DiHETE [cytosol] + ATP [cytosol] + H2O [cytosol] => ADP [cytosol] + H+ [cytosol] + Pi [cytosol] + 5,15-DiHETE [extracellular]
   Genes: ABCC1 or ABCC4
   Evidence: PMID 18353444, 23945567

3335. Transport (ATP-Dependent) into Extracellular Space
   15-deoxy-prostaglandin J2 [cytosol] + ATP [cytosol] + H2O [cytosol] => ADP [cytosol] + H+ [cytosol] + Pi [cytosol] + 15-deoxy-prostaglandin J2 [extracellular]
   Genes: ABCC1 or ABCC4
   Evidence: PMID 12835412, 18353444 Closed in the default model.

3336. Transport (ATP-Dependent) into Extracellular Space, EC 3.6.3.44
   11-dehydro-thromboxane B2 [cytosol] + ATP [cytosol] + H2O [cytosol] => ADP [cytosol] + H+ [cytosol] + Pi [cytosol] + 11-dehydro-thromboxane B2 [extracellular]
   Genes: ABCC1 or ABCC4
   Evidence: PMID 12835412, 18353444

3337. Transport by Ent1/Ent2 into Extracellular Space
   quinonoid dihydrobiopterin [extracellular] <=> quinonoid dihydrobiopterin [cytosol]
   Genes: SLC29A1 or SLC29A2
   Evidence: PMID 20956085

3338. Export Mediated by ATP Binding Cassette (ABC) Transporters, EC 3.6.3.44
   ATP [cytosol] + H2O [cytosol] + sphingosine-1-phosphate [cytosol] => ADP [cytosol] + H+ [cytosol] + Pi [cytosol] + sphingosine-1-phosphate [extracellular]
   Genes: ABCC1 or ABCA1 Closed in the default model.

3339. Tyraminium Transport, Cytosol, EC 3.6.3.44
   tyramine [cytosol] => tyramine [extracellular]
   Genes: SLC22A2 or SLC22A3 or SLC22A1
   Evidence: PMID 16722235 Closed in the default model.

3340. Facilitated Diffusion Through Uniport Octs Transporters into Extracellular Space
   1,3-diaminopropane [cytosol] <=> 1,3-diaminopropane [extracellular]
   Genes: SLC22A2 or SLC22A3 or SLC22A1
   Evidence: PMID 23458604, 21128598

3341. (3, 4-Dihydroxyphenyl)Acetate (Dopac) Transport, Cytosol
   3,4-dihydroxyphenylacetate [cytosol] <=> 3,4-dihydroxyphenylacetate [extracellular]
   Genes: SLC22A8 or SLC22A6
   Evidence: PMID 14737013

3342. 3, 4-Dihydroxymandelate Transport, Cytosol
   3,4-dihydroxymandelate [cytosol] <=> 3,4-dihydroxymandelate [extracellular]
   Genes: SLC22A8 or SLC22A6
   Evidence: PMID 14737013

3343. 5-Methoxytryptophol Transport, Cytosol
   5-methoxytryptophol [cytosol] <=> 5-methoxytryptophol [extracellular]
   Genes: SLC22A8 or SLC22A6
   Evidence: PMID 14737013

3344. Transport of Isobutyrylglycine into Cytosol
   isobutyrylglycine [mitochondria] => isobutyrylglycine [cytosol]
   Evidence: PMID 20836999 Closed in the default model.

3345. Transport of Isobutyrylglycine into Extracellular Space, EC 3.1.2.2
   isobutyrylglycine [cytosol] => isobutyrylglycine [extracellular]
   Evidence: PMID 20836999 Closed in the default model.

3346. Transport of N-Acetyl-L-Cysteine into Cytosol
   N-acetyl-L-cysteine [mitochondria] <=> N-acetyl-L-cysteine [cytosol]

3347. Transport of N-Acetyl-L-Cysteine into Extracellular Space
   N-acetyl-L-cysteine [cytosol] <=> N-acetyl-L-cysteine [extracellular]

3348. Transport of Trans-4-Coumarate, Mitochondrial
   4-coumarate [mitochondria] => 4-coumarate [cytosol] Closed in the default model.

3349. Transport of 4-Hydroxybenzoate, Extracellular Space
   4-hydroxybenzoate [cytosol] => 4-hydroxybenzoate [extracellular]

3350. Transport of Succinic Semialdehyde, Mitochondrial
   succinate semialdehyde [mitochondria] => succinate semialdehyde [cytosol] Closed in the default model.

3351. Transport of Succinic Semialdehyde, Extracellular Space, EC 3.1.2.2
   succinate semialdehyde [cytosol] => succinate semialdehyde [extracellular] Closed in the default model.

3352. Transport of 15(R)-HEPE, Endoplasmatic Reticulum, Active Transport
   15(R)-HEPE [endoplasmic reticulum] + ATP [endoplasmic reticulum] + H2O [endoplasmic reticulum] => 15(R)-HEPE [cytosol] + ADP [endoplasmic reticulum] + H+ [endoplasmic reticulum] + Pi [endoplasmic reticulum]
   Evidence: PMID 24653705, 9831619, 5555776, 23104810 Closed in the default model.

3353. Transport of 15(R)-HEPE, Extracellular Space, Active Transport, EC 3.1.2.2
   15(R)-HEPE [cytosol] + ATP [cytosol] + H2O [cytosol] => ADP [cytosol] + H+ [cytosol] + Pi [cytosol] + 15(R)-HEPE [extracellular]
   Evidence: PMID 24653705, 9831619, 5555776, 23104810

3354. Transport of Succinic Semialdehyde, Mitochondrial
   ecgonine-methyl ester [endoplasmic reticulum] => ecgonine-methyl ester [cytosol] Closed in the default model.

3355. Transport of Succinic Semialdehyde, Extracellular Space
   ecgonine-methyl ester [cytosol] <=> ecgonine-methyl ester [extracellular]

3356. Transport of 12 Hydroxy Arachidonic Acid, Endoplasmatic Reticulum, Active Transport
   12-hydroxy-arachidonate [endoplasmic reticulum] + ATP [endoplasmic reticulum] + H2O [endoplasmic reticulum] => ADP [endoplasmic reticulum] + H+ [endoplasmic reticulum] + Pi [endoplasmic reticulum] + 12-hydroxy-arachidonate [cytosol]
   Evidence: PMID 9831619, 5555776, 23104810

3357. Transport of 12 Hydroxy Arachidonic Acid, Extracellular Space, Active Transport
   ATP [cytosol] + H2O [cytosol] + 12-hydroxy-arachidonate [cytosol] => ADP [cytosol] + H+ [cytosol] + Pi [cytosol] + 12-hydroxy-arachidonate [extracellular]
   Evidence: PMID 9831619, 5555776, 23104810

3358. Transport of 18 Hydroxy Arachidonic Acid, Endoplasmatic Reticulum, Active Transport
   18-hydroxy-arachidonate [endoplasmic reticulum] + ATP [endoplasmic reticulum] + H2O [endoplasmic reticulum] => ADP [endoplasmic reticulum] + H+ [endoplasmic reticulum] + Pi [endoplasmic reticulum] + 18-hydroxy-arachidonate [cytosol]
   Evidence: PMID 9831619, 5555776, 23104810

3359. Transport of 18 Hydroxy Arachidonic Acid, Extracellular Space, Active Transport
   ATP [cytosol] + H2O [cytosol] + 18-hydroxy-arachidonate [cytosol] => ADP [cytosol] + H+ [cytosol] + Pi [cytosol] + 18-hydroxy-arachidonate [extracellular]
   Evidence: PMID 9831619, 5555776, 23104810

3360. Transport of Squalene, Endoplasmatic Reticulum, within Chylomicron
   squalene [endoplasmic reticulum] => squalene [cytosol]
   Evidence: PMID 10998465 Closed in the default model.

3361. Transport of Squalene, Extracellular Space, within Chylomicron
   squalene [cytosol] => squalene [extracellular]
   Evidence: PMID 10998465

3362. Transport of 5-Guanidino-2-Oxopentanoic Acid, Peroxisomal
   5-guanidino-2-oxopentanoate [peroxisome] <=> 5-guanidino-2-oxopentanoate [cytosol]

3363. Transport of 5-Guanidino-2-Oxopentanoic Acid, Extracellular
   5-guanidino-2-oxopentanoate [cytosol] <=> 5-guanidino-2-oxopentanoate [extracellular]

3364. Transport of 3Beta-Hydroxyandrost-5-En-17-One
   ATP [cytosol] + dehydroepiandrosterone [cytosol] + H2O [cytosol] => ADP [cytosol] + H+ [cytosol] + Pi [cytosol] + dehydroepiandrosterone [extracellular]
   Evidence: PMID 15448171

Subsystem: Transport reactions